Sterol Biosynthesis in Lactococcus lactis
Subsystem of lactis_Fisetin (AndrasHartmann/OptPipe), a genome-scale metabolic model of Lactococcus lactis. It holds 4 reactions and 4 genes.

reaction | equation | compartment | EC | gene rule | PMID
Hydroxymethylglutaryl CoA reductase | Coenzyme_A + R Mevalonate + 2 Nicotinamide adenine dinucleotide phosphate <=> 2 H + Hydroxymethylglutaryl_CoA + 2 Nicotinamide adenine dinucleotide phosphate reduced | cytoplasm | 1.1.1.34 | llmg_0931 | -
mevalonate kinase | ATP + R Mevalonate => R 5 Phosphomevalonate + ADP + H | cytoplasm | - | llmg_0425 | -
phosphomevalonate kinase | R 5 Phosphomevalonate + ATP => R 5 Diphosphomevalonate + ADP | cytoplasm | 2.7.4.2 | llmg_0427 | -
diphosphomevalonate decarboxylase | R 5 Diphosphomevalonate + ATP => ADP + CO2 + Isopentenyl_diphosphate + Phosphate | cytoplasm | 4.1.1.33 | llmg_0426 | -

Genes: llmg_0426, llmg_0931, llmg_0425, llmg_0427